Male whole body metabolic reconstruction, Harvetta. (Digital-Metabolic-Twin-Centre/gpuGEM): Transport, biofluid (part 38 of 78)
Organism: Homo sapiens
19248 reactions and 3 genes.

8949. Exchange of Trans, Cis, Cis-2, 11, 14-Eicosatrienoic Acid (from[e] toblood) (Thyroidgland_EX_eic21114tr(e)_[bc])
   "Trans,Cis,Cis-2,11,14-Eicosatrienoic Acid" [extracellular space] <=> "Trans,Cis,Cis-2,11,14-Eicosatrienoic Acid" [bc]

8950. Exchange of Trans, Cis, Cis-2, 11, 14-Eicosatrienoic Acid (from[e] toblood) (Stomach_EX_eic21114tr(e)_[bc])
   "Trans,Cis,Cis-2,11,14-Eicosatrienoic Acid" [extracellular space] <=> "Trans,Cis,Cis-2,11,14-Eicosatrienoic Acid" [bc]

8951. Exchange of Trans, Cis, Cis-2, 11, 14-Eicosatrienoic Acid (from[e] toblood) (Cervix_EX_eic21114tr(e)_[bc])
   "Trans,Cis,Cis-2,11,14-Eicosatrienoic Acid" [extracellular space] <=> "Trans,Cis,Cis-2,11,14-Eicosatrienoic Acid" [bc]

8952. Exchange of Trans, Cis, Cis-2, 11, 14-Eicosatrienoic Acid (from[e] toblood) (Monocyte_EX_eic21114tr(e)_[bc])
   "Trans,Cis,Cis-2,11,14-Eicosatrienoic Acid" [extracellular space] <=> "Trans,Cis,Cis-2,11,14-Eicosatrienoic Acid" [bc]

8953. Exchange of Trans, Cis, Cis-2, 11, 14-Eicosatrienoic Acid (from[e] toblood) (RBC_EX_eic21114tr(e)_[bc])
   "Trans,Cis,Cis-2,11,14-Eicosatrienoic Acid" [extracellular space] <=> "Trans,Cis,Cis-2,11,14-Eicosatrienoic Acid" [bc]

8954. Exchange of 5Alpha-Androstane-3Alpha, 17Beta-Diol (from[e] tocerebrospinal fluid) (Brain_EX_CE2209(e)_[csf])
   Dihydroandrosterone [extracellular space] <=> Dihydroandrosterone [csf]

8955. Transport of 5Alpha-Androstane-3Alpha, 17Beta-Diol, Extracellular (BBB) (BBB_CE2209[CSF]exp)
   Dihydroandrosterone [csf] => Dihydroandrosterone [bc]

8956. Exchange of 5Alpha-Androstane-3Alpha, 17Beta-Diol (frombloodto[e] (Kidney_EX_CE2209(e)_[bc])
   Dihydroandrosterone [bc] => Dihydroandrosterone [extracellular space]

8957. Exchange of 5Alpha-Androstane-3Alpha, 17Beta-Diol (from[e] toblood) (Kidney_EX_CE2209(e)_[u])
   Dihydroandrosterone [extracellular space] => Dihydroandrosterone [compartment u]

8958. Transport of 5Alpha-Androstane-3Alpha, 17Beta-Diol, Extracellular (BBB) (BBB_CE2209[CSF]upt)
   Dihydroandrosterone [bc] => Dihydroandrosterone [csf]

8959. Exchange of 5Alpha-Androstane-3Alpha, 17Beta-Diol (from[e] toblood) (Lung_EX_CE2209(e)_[bc])
   Dihydroandrosterone [extracellular space] <=> Dihydroandrosterone [bc]

8960. Exchange of 5Alpha-Androstane-3Alpha, 17Beta-Diol (from[e] toblood) (Agland_EX_CE2209(e)_[bc])
   Dihydroandrosterone [extracellular space] <=> Dihydroandrosterone [bc]

8961. Exchange of 3,4-Dihydroxymandelate (from[e] tocerebrospinal fluid) (Brain_EX_34dhoxmand(e)_[csf])
   "3,4-Dihydroxymandelic acid" [extracellular space] <=> "3,4-Dihydroxymandelic acid" [csf]

8962. 3, 4-Dihydroxymandelate Transport, Cytosol (BBB) (BBB_34DHOXMAND[CSF]exp)
   "3,4-Dihydroxymandelic acid" [csf] => "3,4-Dihydroxymandelic acid" [bc]

8963. Exchange of 3,4-Dihydroxymandelate (frombloodto[e] (Gall_EX_34dhoxmand(e)_[bc])
   "3,4-Dihydroxymandelic acid" [bc] => "3,4-Dihydroxymandelic acid" [extracellular space]

8964. Exchange of 3,4-Dihydroxymandelate (frombloodto[e] (Pancreas_EX_34dhoxmand(e)_[bc])
   "3,4-Dihydroxymandelic acid" [bc] => "3,4-Dihydroxymandelic acid" [extracellular space]

8965. Exchange of 3,4-Dihydroxymandelate (frombloodto[e] (Kidney_EX_34dhoxmand(e)_[bc])
   "3,4-Dihydroxymandelic acid" [bc] => "3,4-Dihydroxymandelic acid" [extracellular space]

8966. Exchange of 3,4-Dihydroxymandelate (from[e] toblood) (Kidney_EX_34dhoxmand(e)_[u])
   "3,4-Dihydroxymandelic acid" [extracellular space] => "3,4-Dihydroxymandelic acid" [compartment u]

8967. 3, 4-Dihydroxymandelate Transport, Cytosol (BBB) (BBB_34DHOXMAND[CSF]upt)
   "3,4-Dihydroxymandelic acid" [bc] => "3,4-Dihydroxymandelic acid" [csf]

8968. Exchange of 3,4-Dihydroxymandelate (from[e] toblood) (Lung_EX_34dhoxmand(e)_[bc])
   "3,4-Dihydroxymandelic acid" [extracellular space] <=> "3,4-Dihydroxymandelic acid" [bc]

8969. Exchange of 3,4-Dihydroxymandelate (from[e] toblood) (Urinarybladder_EX_34dhoxmand(e)_[bc])
   "3,4-Dihydroxymandelic acid" [extracellular space] <=> "3,4-Dihydroxymandelic acid" [bc]

8970. Exchange of 3,4-Dihydroxymandelate (from[e] toblood) (Stomach_EX_34dhoxmand(e)_[bc])
   "3,4-Dihydroxymandelic acid" [extracellular space] <=> "3,4-Dihydroxymandelic acid" [bc]

8971. Exchange of 3,4-Dihydroxymandelate (from[e] toblood) (Ovary_EX_34dhoxmand(e)_[bc])
   "3,4-Dihydroxymandelic acid" [extracellular space] <=> "3,4-Dihydroxymandelic acid" [bc]

8972. Exchange of 3,4-Dihydroxymandelate (from[e] toblood) (Platelet_EX_34dhoxmand(e)_[bc])
   "3,4-Dihydroxymandelic acid" [extracellular space] <=> "3,4-Dihydroxymandelic acid" [bc]

8973. Exchange of 3,4-Dihydroxymandelate (from[e] toblood) (RBC_EX_34dhoxmand(e)_[bc])
   "3,4-Dihydroxymandelic acid" [extracellular space] <=> "3,4-Dihydroxymandelic acid" [bc]

8974. Exchange of 3,4-Dihydroxymandelate (from[e] toblood) (Breast_EX_34dhoxmand(e)_[bc])
   "3,4-Dihydroxymandelic acid" [extracellular space] <=> "3,4-Dihydroxymandelic acid" [bc]

8975. Exchange of 5-Methoxytryptophol (from[e] tocerebrospinal fluid) (Brain_EX_CE6205(e)_[csf])
   5-Methoxytryptophol [extracellular space] <=> 5-Methoxytryptophol [csf]

8976. 5-Methoxytryptophol Transport, Cytosol (BBB) (BBB_CE6205[CSF]exp)
   5-Methoxytryptophol [csf] => 5-Methoxytryptophol [bc]

8977. Exchange of 5-Methoxytryptophol (frombloodto[e] (Kidney_EX_CE6205(e)_[bc])
   5-Methoxytryptophol [bc] => 5-Methoxytryptophol [extracellular space]

8978. Exchange of 5-Methoxytryptophol (from[e] toblood) (Kidney_EX_CE6205(e)_[u])
   5-Methoxytryptophol [extracellular space] => 5-Methoxytryptophol [compartment u]

8979. 5-Methoxytryptophol Transport, Cytosol (BBB) (BBB_CE6205[CSF]upt)
   5-Methoxytryptophol [bc] => 5-Methoxytryptophol [csf]

8980. Exchange of N-Methylsalsolinol (from[e] tocerebrospinal fluid) (Brain_EX_CE4890(e)_[csf])
   (S)-N-Methylsalsolinol [extracellular space] <=> (S)-N-Methylsalsolinol [csf]

8981. Facilitated Diffusion Through Uniport Oct2 into Extracellular SpaceTransport by Pmat Transporter into Extracellular Space (BBB) (BBB_CE4890[CSF]exp)
   (S)-N-Methylsalsolinol [csf] => (S)-N-Methylsalsolinol [bc]

8982. Kidney_EX_CE4890(e)_[bc]
   (S)-N-Methylsalsolinol [bc] => (S)-N-Methylsalsolinol [extracellular space]

8983. Kidney_EX_CE4890(e)_[u]
   (S)-N-Methylsalsolinol [extracellular space] => (S)-N-Methylsalsolinol [compartment u]

8984. Facilitated Diffusion Through Uniport Oct2 into Extracellular SpaceTransport by Pmat Transporter into Extracellular Space (BBB) (BBB_CE4890[CSF]upt)
   (S)-N-Methylsalsolinol [bc] => (S)-N-Methylsalsolinol [csf]

8985. Exchange of Uroporphyrin I (from[e] tocerebrospinal fluid) (Brain_EX_C05767(e)_[csf])
   Uroporphyrin I [extracellular space] <=> Uroporphyrin I [csf]

8986. Assumed Passive Diffusion into Extracellular Space (BBB) (BBB_C05767[CSF]exp)
   Uroporphyrin I [csf] => Uroporphyrin I [bc]

8987. Exchange of Uroporphyrin I (frombloodto[e] (Kidney_EX_C05767(e)_[bc])
   Uroporphyrin I [bc] => Uroporphyrin I [extracellular space]

8988. Exchange of Uroporphyrin I (from[e] toblood) (Kidney_EX_C05767(e)_[u])
   Uroporphyrin I [extracellular space] => Uroporphyrin I [compartment u]

8989. Assumed Passive Diffusion into Extracellular Space (BBB) (BBB_C05767[CSF]upt)
   Uroporphyrin I [bc] => Uroporphyrin I [csf]

8990. Exchange of Coproporphyrin Iii (from[e] tocerebrospinal fluid) (Brain_EX_C05770(e)_[csf])
   Coproporphyrin III [extracellular space] <=> Coproporphyrin III [csf]

8991. Transport by OATP1B Carriers into Extracellular SpaceTransport by Atb Binding Cassette Transporter ABCc2 into Extracellular SpacePassive Diffusion into Extracellular Space (BBB) (BBB_C05770[CSF]exp)
   Coproporphyrin III [csf] => Coproporphyrin III [bc]

8992. Exchange of Coproporphyrin Iii (frombloodto[e] (Kidney_EX_C05770(e)_[bc])
   Coproporphyrin III [bc] => Coproporphyrin III [extracellular space]

8993. Exchange of Coproporphyrin Iii (from[e] toblood) (Kidney_EX_C05770(e)_[u])
   Coproporphyrin III [extracellular space] => Coproporphyrin III [compartment u]

8994. Transport by OATP1B Carriers into Extracellular SpaceTransport by Atb Binding Cassette Transporter ABCc2 into Extracellular SpacePassive Diffusion into Extracellular Space (BBB) (BBB_C05770[CSF]upt)
   Coproporphyrin III [bc] => Coproporphyrin III [csf]

8995. Exchange of Coproporphyrin Iii (from[e] toblood) (Muscle_EX_C05770(e)_[bc])
   Coproporphyrin III [extracellular space] <=> Coproporphyrin III [bc]

8996. Exchange of Coproporphyrin Iii (from[e] toblood) (RBC_EX_C05770(e)_[bc])
   Coproporphyrin III [extracellular space] <=> Coproporphyrin III [bc]

8997. Colon_EX_C05770(e)_[bc]
   Coproporphyrin III [bc] => Coproporphyrin III [extracellular space]

8998. Liver_EX_C05770(e)_[bc]
   Coproporphyrin III [extracellular space] <=> Coproporphyrin III [bc]

8999. Skin_EX_C05770(e)_[bc]
   Coproporphyrin III [extracellular space] <=> Coproporphyrin III [bc]

9000. Heart_EX_C05770(e)_[bc]
   Coproporphyrin III [extracellular space] <=> Coproporphyrin III [bc]

9001. Agland_EX_C05770(e)_[bc]
   Coproporphyrin III [extracellular space] <=> Coproporphyrin III [bc]

9002. Urinarybladder_EX_C05770(e)_[bc]
   Coproporphyrin III [extracellular space] <=> Coproporphyrin III [bc]

9003. Thyroidgland_EX_C05770(e)_[bc]
   Coproporphyrin III [extracellular space] <=> Coproporphyrin III [bc]

9004. Stomach_EX_C05770(e)_[bc]
   Coproporphyrin III [extracellular space] <=> Coproporphyrin III [bc]

9005. Ovary_EX_C05770(e)_[bc]
   Coproporphyrin III [extracellular space] <=> Coproporphyrin III [bc]

9006. Uterus_EX_C05770(e)_[bc]
   Coproporphyrin III [extracellular space] <=> Coproporphyrin III [bc]

9007. Breast_EX_C05770(e)_[bc]
   Coproporphyrin III [extracellular space] <=> Coproporphyrin III [bc]

9008. Cervix_EX_C05770(e)_[bc]
   Coproporphyrin III [extracellular space] <=> Coproporphyrin III [bc]

9009. Platelet_EX_C05770(e)_[bc]
   Coproporphyrin III [extracellular space] <=> Coproporphyrin III [bc]

9010. Exchange of Methylammonium (from[e] tocerebrospinal fluid) (Brain_EX_mma(e)_[csf])
   Methylamine [extracellular space] <=> Methylamine [csf]

9011. Transport of Methylmalonate, MitochondrialFacilitated Diffusion via Aquaporin into Extracellular SpaceTransport via Proton Antiport (Ammonium Transporter Rh Type C Or Type B) into Extracellular Space (BBB) (BBB_MMA[CSF]exp)
   Methylamine [csf] => Methylamine [bc]

9012. Exchange of Methylammonium (frombloodto[e] (Gall_EX_mma(e)_[bc])
   Methylamine [bc] => Methylamine [extracellular space]

9013. Exchange of Methylammonium (frombloodto[e] (Kidney_EX_mma(e)_[bc])
   Methylamine [bc] => Methylamine [extracellular space]

9014. Exchange of Methylammonium (from[e] toblood) (Kidney_EX_mma(e)_[u])
   Methylamine [extracellular space] => Methylamine [compartment u]

9015. Transport of Methylmalonate, MitochondrialFacilitated Diffusion via Aquaporin into Extracellular SpaceTransport via Proton Antiport (Ammonium Transporter Rh Type C Or Type B) into Extracellular Space (BBB) (BBB_MMA[CSF]upt)
   Methylamine [bc] => Methylamine [csf]

9016. Exchange of Methylammonium (from[e] toblood) (Skin_EX_mma(e)_[bc])
   Methylamine [extracellular space] <=> Methylamine [bc]

9017. Exchange of Methylammonium (from[e] toblood) (Heart_EX_mma(e)_[bc])
   Methylamine [extracellular space] <=> Methylamine [bc]

9018. Exchange of Methylammonium (from[e] toblood) (Thyroidgland_EX_mma(e)_[bc])
   Methylamine [extracellular space] <=> Methylamine [bc]

9019. Exchange of Methylammonium (from[e] toblood) (Stomach_EX_mma(e)_[bc])
   Methylamine [extracellular space] <=> Methylamine [bc]

9020. Exchange of Methylammonium (from[e] toblood) (Lung_EX_mma(e)_[bc])
   Methylamine [extracellular space] <=> Methylamine [bc]

9021. Liver_EX_mma(e)_[bc]
   Methylamine [extracellular space] <=> Methylamine [bc]

9022. Pancreas_EX_mma(e)_[bc]
   Methylamine [bc] => Methylamine [extracellular space]

9023. Cervix_EX_mma(e)_[bc]
   Methylamine [extracellular space] <=> Methylamine [bc]

9024. Exchange of 5-Hydroxytryptophol (from[e] tocerebrospinal fluid) (Brain_EX_CE1918(e)_[csf])
   5-Hydroxytryptophol [extracellular space] <=> 5-Hydroxytryptophol [csf]

9025. Scord_EX_CE1918(e)_[csf]
   5-Hydroxytryptophol [extracellular space] <=> 5-Hydroxytryptophol [csf]

9026. Transport by Oat1/Oat3 into Extracellular Space (BBB) (BBB_CE1918[CSF]exp)
   5-Hydroxytryptophol [csf] => 5-Hydroxytryptophol [bc]

9027. Exchange of 5-Hydroxytryptophol (frombloodto[e] (Kidney_EX_CE1918(e)_[bc])
   5-Hydroxytryptophol [bc] => 5-Hydroxytryptophol [extracellular space]

9028. Exchange of 5-Hydroxytryptophol (from[e] toblood) (Kidney_EX_CE1918(e)_[u])
   5-Hydroxytryptophol [extracellular space] => 5-Hydroxytryptophol [compartment u]

9029. Transport by Oat1/Oat3 into Extracellular Space (BBB) (BBB_CE1918[CSF]upt)
   5-Hydroxytryptophol [bc] => 5-Hydroxytryptophol [csf]

9030. Exchange of 5-Hydroxytryptophol (from[e] toblood) (Ovary_EX_CE1918(e)_[bc])
   5-Hydroxytryptophol [extracellular space] <=> 5-Hydroxytryptophol [bc]

9031. Exchange of 5-Hydroxytryptophol (from[e] toblood) (Platelet_EX_CE1918(e)_[bc])
   5-Hydroxytryptophol [extracellular space] <=> 5-Hydroxytryptophol [bc]

9032. Exchange of 5-Hydroxytryptophol (from[e] toblood) (RBC_EX_CE1918(e)_[bc])
   5-Hydroxytryptophol [extracellular space] <=> 5-Hydroxytryptophol [bc]

9033. Hydrogen Peroxide Synthesis (NADPH Dependent)Hydrogen Peroxide Transport via DiffusionHydrogen Peroxide Lysosomal Transport via DiffusionHydrogen Peroxide Mitochondrial TransportHydrogen Peroxide Nuclear TransportHydrogen Peroxide Peroxisomal Transport via Diffusion (BBB) (BBB_H2O2[CSF]upt)
   Hydrogen peroxide [bc] => Hydrogen peroxide [csf]

9034. Transport of Leukotriene C4 via Bicarbonate Antiport (BBB) (BBB_LEUKTRC4[CSF]exp)
   Leukotriene C4 [csf] => Leukotriene C4 [bc]

9035. Transport of Ubiquinol into Lymph (BBB) (BBB_Q10[CSF]upt)
   Ubiquinone-1 [bc] => Ubiquinone-1 [csf]

9036. CO2 Endoplasmic Reticular Transport via DiffusionCO2 Golgi TransportCO2 Transport (Diffusion), MitochondrialCO2 Peroxisomal TransportCO2 Transporter via Diffusion (BBB) (BBB_CO2[CSF]upt)
   CO2 [bc] => CO2 [csf]

9037. Export ofna1[csf] from CSF to blood via lyymph (BBB_NA1[CSF]exp)
   Sodium [csf] => Sodium [bc]

9038. Transport of peroxide Anion via Diffusion, ExtracellularTransport of peroxide Anion via Diffusion, MitochondrialTransport of peroxide Anion via Diffusion, NuclearTransport of peroxide Anion via Diffusion, PeroxisomalTransport of Oxygen, Endoplasmic ReticulumTransport of Oxygen, (Diffusion)Transport of Oxygen, NuclearTransport of Oxygen, PeroxisomalO2 Transport (Diffusion) (BBB) (BBB_O2[CSF]exp)
   Oxygen [csf] => Oxygen [bc]

9039. Phosphatidylinositol-3, 4, 5-Trisphosphate 3-PhosphatasePhosphatidylinositol-3, 4, 5-Trisphosphate 3-Phosphatase, NuclearPhosphatidylinositol-3, 4, 5-Trisphosphate 5-PhosphatasePhosphatidylinositol-3, 4, 5-Trisphosphate 5-Phosphatase, NuclearPhosphatidylinositol-3, 4-Bisphosphate 3-Phosphatase, NuclearPhosphatidylinositol-3, 4-Bisphosphate 4-Phosphatase, NuclearPhosphatidylinositol 3, 4-Bisphosphate 5-KinasePhosphatidylinositol 3, 4-Bisphosphate 5-Kinase, NuclearPhosphatidylinositol-3-Phosphate 3-Phosphatase, NuclearPhosphatidylinositol 3-Phosphate 4-KinasePhosphatidylinositol 3-Phosphate 4-Kinase, NuclearPhosphatidylinositol 3-Phosphate 5-KinasePhosphatidylinositol 4, 5-Bisphosphate 3-KinasePhosphatidylinositol 4, 5-Bisphosphate 3-Kinase, NuclearPhosphatidylinositol-4, 5-Bisphosphate 4-PhosphatasePhosphatidylinositol-4, 5-Bisphosphate 5-PhosphatasePhosphatidylinositol-4, 5-Bisphosphate 5-Phosphatase, NuclearPhosphatidylinositol 4, 5-Bisphosphate Phospholipase CPhosphatidylinositol 4-Phosphate 3-KinasePhosphatidylinositol 4-Phosphate 3-Kinase, NuclearPhosphatidylinositol 4-Phosphate 5-KinasePhosphatidylinositol 4-Phosphate 5-Kinase, NuclearPhosphatidylinositol 4-Phosphate Phospholipase CPhosphatidylinositol 4-Phosphate Phospholipase C, NucleusPhosphatidylinositol-4-Phosphate 4-PhosphatasePhosphatidylinositol-5-Phosphate 3-KinasePhosphatidylinositol-5-Phosphate 4-KinasePhosphatidylinositol-5-Phosphate 4-Kinase, NuclearPhosphatidylinositol 3-KinasePhosphatidylinositol 3-Kinase, NuclearPhosphatidylinositol 4-KinasePhosphatidylinositol 4-Kinase, NuclearPhosphatidylinositol 5-KinasePhosphatidylinositol 5-Kinase, NuclearPhosphatidylinositol Phospholipase CPhosphatidylinositol Phospholipase C, NucleusPhosphate Transport, Endoplasmic ReticulumPhosphate Transport, Golgi ApparatusPhosphate Transport, NuclearPhosphate Transporter, PeroxisomePhosphate Transport In/Out via Na+ SymporterPhosphate Transport In/Out via Two Na+ SymporterTransport of OrthophosphatePhosphate Transport In/Out via Three Na+ Symporter (BBB) (BBB_PI[CSF]upt)
   Phosphate [bc] => Phosphate [csf]

9040. Transport of Ammonium ion via Proton AntiportTransport of Ammonium ion, NuclearTransport of Ammonium ion, PeroxisomalTransport of Ammonium ionAmmonia Er Transport, Diffusion (BBB) (BBB_NH4[CSF]exp)
   Ammonia [csf] => Ammonia [bc]

9041. Exchange of 5Alpha-Dihydrotestosterone Glucuronide (from[e] toblood) (Lung_EX_5adtststeroneglc(e)_[bc])
   5-alpha-Dihydrotestosterone glucuronide [extracellular space] <=> 5-alpha-Dihydrotestosterone glucuronide [bc]

9042. Exchange of 5Alpha-Dihydrotestosterone Glucuronide (frombloodto[e] (Kidney_EX_5adtststeroneglc(e)_[bc])
   5-alpha-Dihydrotestosterone glucuronide [bc] => 5-alpha-Dihydrotestosterone glucuronide [extracellular space]

9043. Exchange of 5Alpha-Dihydrotestosterone Glucuronide (from[e] toblood) (Kidney_EX_5adtststeroneglc(e)_[u])
   5-alpha-Dihydrotestosterone glucuronide [extracellular space] => 5-alpha-Dihydrotestosterone glucuronide [compartment u]

9044. Exchange of Digalactosylceramidesulfate (from[e] toblood) (Lung_EX_digalsgalside_hs(e)_[bc])
   Digalactosylceramidesulfate [extracellular space] <=> Digalactosylceramidesulfate [bc]

9045. Exchange of Digalactosylceramidesulfate (frombloodto[e] (Kidney_EX_digalsgalside_hs(e)_[bc])
   Digalactosylceramidesulfate [bc] => Digalactosylceramidesulfate [extracellular space]

9046. Exchange of Digalactosylceramidesulfate (from[e] toblood) (Kidney_EX_digalsgalside_hs(e)_[u])
   Digalactosylceramidesulfate [extracellular space] => Digalactosylceramidesulfate [compartment u]

9047. Exchange of Digalactosylceramidesulfate (from[e] toblood) (Agland_EX_digalsgalside_hs(e)_[bc])
   Digalactosylceramidesulfate [extracellular space] <=> Digalactosylceramidesulfate [bc]

9048. Exchange of 16-Glucuronide-Estriol (from[e] toblood) (Lung_EX_estriolglc(e)_[bc])
   Estriol-16-Glucuronide [extracellular space] <=> Estriol-16-Glucuronide [bc]

9049. Exchange of 16-Glucuronide-Estriol (frombloodto[e] (Kidney_EX_estriolglc(e)_[bc])
   Estriol-16-Glucuronide [bc] => Estriol-16-Glucuronide [extracellular space]

9050. Exchange of 16-Glucuronide-Estriol (from[e] toblood) (Kidney_EX_estriolglc(e)_[u])
   Estriol-16-Glucuronide [extracellular space] => Estriol-16-Glucuronide [compartment u]

9051. Exchange of Sphingosine 1-Phosphate (from[e] toblood) (Lung_EX_sphs1p(e)_[bc])
   Sphingosine 1-phosphate [extracellular space] <=> Sphingosine 1-phosphate [bc]

9052. Exchange of Sphingosine 1-Phosphate (frombloodto[e] (Gall_EX_sphs1p(e)_[bc])
   Sphingosine 1-phosphate [bc] => Sphingosine 1-phosphate [extracellular space]

9053. Sphingosine-1-Phosphate TransportSphingosine-1-Phosphate TransportExport Mediated by ATP Binding Cassette (ABC) Transporters (BBB) (BBB_SPHS1P[CSF]upt)
   Sphingosine 1-phosphate [bc] => Sphingosine 1-phosphate [csf]

9054. Scord_EX_sphs1p(e)_[csf]
   Sphingosine 1-phosphate [extracellular space] <=> Sphingosine 1-phosphate [csf]

9055. Sphingosine-1-Phosphate TransportSphingosine-1-Phosphate TransportExport Mediated by ATP Binding Cassette (ABC) Transporters (BBB) (BBB_SPHS1P[CSF]exp)
   Sphingosine 1-phosphate [csf] => Sphingosine 1-phosphate [bc]

9056. Exchange of Sphingosine 1-Phosphate (from[e] toblood) (Agland_EX_sphs1p(e)_[bc])
   Sphingosine 1-phosphate [extracellular space] <=> Sphingosine 1-phosphate [bc]

9057. Exchange of Sphingosine 1-Phosphate (from[e] toblood) (Thyroidgland_EX_sphs1p(e)_[bc])
   Sphingosine 1-phosphate [extracellular space] <=> Sphingosine 1-phosphate [bc]

9058. Exchange of Sphingosine 1-Phosphate (from[e] toblood) (Ovary_EX_sphs1p(e)_[bc])
   Sphingosine 1-phosphate [extracellular space] <=> Sphingosine 1-phosphate [bc]

9059. Kidney_EX_sphs1p(e)_[bc]
   Sphingosine 1-phosphate [bc] => Sphingosine 1-phosphate [extracellular space]

9060. Kidney_EX_sphs1p(e)_[u]
   Sphingosine 1-phosphate [extracellular space] => Sphingosine 1-phosphate [compartment u]

9061. Exchange of Sphingosine 1-Phosphate (from[e] toblood) (Liver_EX_sphs1p(e)_[bc])
   Sphingosine 1-phosphate [extracellular space] <=> Sphingosine 1-phosphate [bc]

9062. Colon_EX_sphs1p(e)_[bc]
   Sphingosine 1-phosphate [bc] => Sphingosine 1-phosphate [extracellular space]

9063. Pancreas_EX_sphs1p(e)_[bc]
   Sphingosine 1-phosphate [bc] => Sphingosine 1-phosphate [extracellular space]

9064. Exchange of Testosterone Glucuronide (from[e] toblood) (Lung_EX_tststeroneglc(e)_[bc])
   Testosterone glucuronide [extracellular space] <=> Testosterone glucuronide [bc]

9065. Exchange of Testosterone Glucuronide (frombloodto[e] (Kidney_EX_tststeroneglc(e)_[bc])
   Testosterone glucuronide [bc] => Testosterone glucuronide [extracellular space]

9066. Exchange of Testosterone Glucuronide (from[e] toblood) (Kidney_EX_tststeroneglc(e)_[u])
   Testosterone glucuronide [extracellular space] => Testosterone glucuronide [compartment u]

9067. Exchange of Kinetensin 1-7 (from[e] toblood) (Lung_EX_CE5788(e)_[bc])
   Kinetensin 1-7 [extracellular space] <=> Kinetensin 1-7 [bc]

9068. Exchange of Kinetensin 1-7 (from[e] toblood) (Urinarybladder_EX_CE5788(e)_[bc])
   Kinetensin 1-7 [extracellular space] <=> Kinetensin 1-7 [bc]

9069. Exchange of Kinetensin 1-7 (from[e] toblood) (Pthyroidgland_EX_CE5788(e)_[bc])
   Kinetensin 1-7 [extracellular space] <=> Kinetensin 1-7 [bc]

9070. Exchange of Kinetensin 1-7 (from[e] toblood) (Stomach_EX_CE5788(e)_[bc])
   Kinetensin 1-7 [extracellular space] <=> Kinetensin 1-7 [bc]

9071. Exchange of Kinetensin 1-7 (from[e] toblood) (Ovary_EX_CE5788(e)_[bc])
   Kinetensin 1-7 [extracellular space] <=> Kinetensin 1-7 [bc]

9072. Exchange of Kinetensin 1-7 (from[e] toblood) (Breast_EX_CE5788(e)_[bc])
   Kinetensin 1-7 [extracellular space] <=> Kinetensin 1-7 [bc]

9073. Kidney_EX_CE5788(e)_[bc]
   Kinetensin 1-7 [bc] => Kinetensin 1-7 [extracellular space]

9074. Exchange of Kinetensin 1-3 (from[e] toblood) (Lung_EX_CE5787(e)_[bc])
   Kinetensin 1-3 [extracellular space] <=> Kinetensin 1-3 [bc]

9075. Exchange of Kinetensin 1-3 (from[e] toblood) (Urinarybladder_EX_CE5787(e)_[bc])
   Kinetensin 1-3 [extracellular space] <=> Kinetensin 1-3 [bc]

9076. Kidney_EX_CE5787(e)_[bc]
   Kinetensin 1-3 [bc] => Kinetensin 1-3 [extracellular space]

9077. Exchange of Kinetensin 4-8 (from[e] toblood) (Lung_EX_CE5791(e)_[bc])
   Kinetensin 4-8 [extracellular space] <=> Kinetensin 4-8 [bc]

9078. Exchange of Kinetensin 4-8 (from[e] toblood) (Urinarybladder_EX_CE5791(e)_[bc])
   Kinetensin 4-8 [extracellular space] <=> Kinetensin 4-8 [bc]

9079. Kidney_EX_CE5791(e)_[bc]
   Kinetensin 4-8 [bc] => Kinetensin 4-8 [extracellular space]

9080. Exchange of N-Acetyl-Seryl-Aspartyl-Lysyl-Proline (from[e] toblood) (Lung_EX_CE5867(e)_[bc])
   N-Acetyl-Seryl-Aspartyl-Lysyl-Proline [extracellular space] <=> N-Acetyl-Seryl-Aspartyl-Lysyl-Proline [bc]

9081. Exchange of N-Acetyl-Seryl-Aspartyl-Lysyl-Proline (from[e] toblood) (Agland_EX_CE5867(e)_[bc])
   N-Acetyl-Seryl-Aspartyl-Lysyl-Proline [extracellular space] <=> N-Acetyl-Seryl-Aspartyl-Lysyl-Proline [bc]

9082. Exchange of N-Acetyl-Seryl-Aspartyl-Lysyl-Proline (from[e] toblood) (Urinarybladder_EX_CE5867(e)_[bc])
   N-Acetyl-Seryl-Aspartyl-Lysyl-Proline [extracellular space] <=> N-Acetyl-Seryl-Aspartyl-Lysyl-Proline [bc]

9083. Exchange of N-Acetyl-Seryl-Aspartyl-Lysyl-Proline (from[e] toblood) (Stomach_EX_CE5867(e)_[bc])
   N-Acetyl-Seryl-Aspartyl-Lysyl-Proline [extracellular space] <=> N-Acetyl-Seryl-Aspartyl-Lysyl-Proline [bc]

9084. Exchange of N-Acetyl-Seryl-Aspartyl-Lysyl-Proline (from[e] toblood) (Ovary_EX_CE5867(e)_[bc])
   N-Acetyl-Seryl-Aspartyl-Lysyl-Proline [extracellular space] <=> N-Acetyl-Seryl-Aspartyl-Lysyl-Proline [bc]

9085. Exchange of N-Acetyl-Seryl-Aspartyl-Lysyl-Proline (from[e] toblood) (Uterus_EX_CE5867(e)_[bc])
   N-Acetyl-Seryl-Aspartyl-Lysyl-Proline [extracellular space] <=> N-Acetyl-Seryl-Aspartyl-Lysyl-Proline [bc]

9086. Exchange of N-Acetyl-Seryl-Aspartyl-Lysyl-Proline (from[e] toblood) (Cervix_EX_CE5867(e)_[bc])
   N-Acetyl-Seryl-Aspartyl-Lysyl-Proline [extracellular space] <=> N-Acetyl-Seryl-Aspartyl-Lysyl-Proline [bc]

9087. Exchange of N-Acetyl-Seryl-Aspartyl-Lysyl-Proline (from[e] toblood) (CD4Tcells_EX_CE5867(e)_[bc])
   N-Acetyl-Seryl-Aspartyl-Lysyl-Proline [extracellular space] <=> N-Acetyl-Seryl-Aspartyl-Lysyl-Proline [bc]

9088. Exchange of N-Acetyl-Seryl-Aspartyl-Lysyl-Proline (from[e] toblood) (Bcells_EX_CE5867(e)_[bc])
   N-Acetyl-Seryl-Aspartyl-Lysyl-Proline [extracellular space] <=> N-Acetyl-Seryl-Aspartyl-Lysyl-Proline [bc]

9089. Kidney_EX_CE5867(e)_[bc]
   N-Acetyl-Seryl-Aspartyl-Lysyl-Proline [bc] => N-Acetyl-Seryl-Aspartyl-Lysyl-Proline [extracellular space]

9090. Exchange of N-Acetyl-Seryl-Aspartate (from[e] toblood) (Lung_EX_CE5868(e)_[bc])
   N-Acetyl-Seryl-Aspartate [extracellular space] <=> N-Acetyl-Seryl-Aspartate [bc]

9091. Exchange of N-Acetyl-Seryl-Aspartate (from[e] toblood) (Agland_EX_CE5868(e)_[bc])
   N-Acetyl-Seryl-Aspartate [extracellular space] <=> N-Acetyl-Seryl-Aspartate [bc]

9092. Exchange of N-Acetyl-Seryl-Aspartate (from[e] toblood) (Urinarybladder_EX_CE5868(e)_[bc])
   N-Acetyl-Seryl-Aspartate [extracellular space] <=> N-Acetyl-Seryl-Aspartate [bc]

9093. Exchange of N-Acetyl-Seryl-Aspartate (from[e] toblood) (Stomach_EX_CE5868(e)_[bc])
   N-Acetyl-Seryl-Aspartate [extracellular space] <=> N-Acetyl-Seryl-Aspartate [bc]

9094. Exchange of N-Acetyl-Seryl-Aspartate (from[e] toblood) (Ovary_EX_CE5868(e)_[bc])
   N-Acetyl-Seryl-Aspartate [extracellular space] <=> N-Acetyl-Seryl-Aspartate [bc]

9095. Exchange of N-Acetyl-Seryl-Aspartate (from[e] toblood) (Uterus_EX_CE5868(e)_[bc])
   N-Acetyl-Seryl-Aspartate [extracellular space] <=> N-Acetyl-Seryl-Aspartate [bc]

9096. Exchange of N-Acetyl-Seryl-Aspartate (from[e] toblood) (Cervix_EX_CE5868(e)_[bc])
   N-Acetyl-Seryl-Aspartate [extracellular space] <=> N-Acetyl-Seryl-Aspartate [bc]

9097. Exchange of N-Acetyl-Seryl-Aspartate (from[e] toblood) (CD4Tcells_EX_CE5868(e)_[bc])
   N-Acetyl-Seryl-Aspartate [extracellular space] <=> N-Acetyl-Seryl-Aspartate [bc]

9098. Exchange of N-Acetyl-Seryl-Aspartate (from[e] toblood) (Bcells_EX_CE5868(e)_[bc])
   N-Acetyl-Seryl-Aspartate [extracellular space] <=> N-Acetyl-Seryl-Aspartate [bc]

9099. Kidney_EX_CE5868(e)_[bc]
   N-Acetyl-Seryl-Aspartate [bc] => N-Acetyl-Seryl-Aspartate [extracellular space]

9100. Exchange of Lysyl-Proline (from[e] toblood) (Lung_EX_CE5869(e)_[bc])
   Lysyl-Proline [extracellular space] <=> Lysyl-Proline [bc]

9101. Exchange of Lysyl-Proline (from[e] toblood) (Agland_EX_CE5869(e)_[bc])
   Lysyl-Proline [extracellular space] <=> Lysyl-Proline [bc]

9102. Exchange of Lysyl-Proline (from[e] toblood) (Urinarybladder_EX_CE5869(e)_[bc])
   Lysyl-Proline [extracellular space] <=> Lysyl-Proline [bc]

9103. Exchange of Lysyl-Proline (from[e] toblood) (Stomach_EX_CE5869(e)_[bc])
   Lysyl-Proline [extracellular space] <=> Lysyl-Proline [bc]

9104. Exchange of Lysyl-Proline (from[e] toblood) (Ovary_EX_CE5869(e)_[bc])
   Lysyl-Proline [extracellular space] <=> Lysyl-Proline [bc]

9105. Exchange of Lysyl-Proline (from[e] toblood) (Uterus_EX_CE5869(e)_[bc])
   Lysyl-Proline [extracellular space] <=> Lysyl-Proline [bc]

9106. Exchange of Lysyl-Proline (from[e] toblood) (Cervix_EX_CE5869(e)_[bc])
   Lysyl-Proline [extracellular space] <=> Lysyl-Proline [bc]

9107. Exchange of Lysyl-Proline (from[e] toblood) (CD4Tcells_EX_CE5869(e)_[bc])
   Lysyl-Proline [extracellular space] <=> Lysyl-Proline [bc]

9108. Exchange of Lysyl-Proline (from[e] toblood) (Bcells_EX_CE5869(e)_[bc])
   Lysyl-Proline [extracellular space] <=> Lysyl-Proline [bc]

9109. Kidney_EX_CE5869(e)_[bc]
   Lysyl-Proline [bc] => Lysyl-Proline [extracellular space]

9110. Exchange of 3-Hydroxy Butyryl Carnitine (from[e] toblood) (Lung_EX_3bcrn(e)_[bc])
   3-Hydroxy Butyryl Carnitine [extracellular space] <=> 3-Hydroxy Butyryl Carnitine [bc]

9111. Exchange of 3-Hydroxy Butyryl Carnitine (frombloodto[e] (Kidney_EX_3bcrn(e)_[bc])
   3-Hydroxy Butyryl Carnitine [bc] => 3-Hydroxy Butyryl Carnitine [extracellular space]

9112. Exchange of 3-Hydroxy Butyryl Carnitine (from[e] toblood) (Kidney_EX_3bcrn(e)_[u])
   3-Hydroxy Butyryl Carnitine [extracellular space] => 3-Hydroxy Butyryl Carnitine [compartment u]

9113. Exchange of 3-Hydroxy Butyryl Carnitine (from[e] toblood) (Muscle_EX_3bcrn(e)_[bc])
   3-Hydroxy Butyryl Carnitine [extracellular space] <=> 3-Hydroxy Butyryl Carnitine [bc]

9114. Exchange of 3-Hydroxy Butyryl Carnitine (from[e] toblood) (Heart_EX_3bcrn(e)_[bc])
   3-Hydroxy Butyryl Carnitine [extracellular space] <=> 3-Hydroxy Butyryl Carnitine [bc]

9115. Exchange of 3-Hydroxy Butyryl Carnitine (from[e] toblood) (Agland_EX_3bcrn(e)_[bc])
   3-Hydroxy Butyryl Carnitine [extracellular space] <=> 3-Hydroxy Butyryl Carnitine [bc]

9116. Exchange of 3-Hydroxy Butyryl Carnitine (from[e] toblood) (Urinarybladder_EX_3bcrn(e)_[bc])
   3-Hydroxy Butyryl Carnitine [extracellular space] <=> 3-Hydroxy Butyryl Carnitine [bc]

9117. Exchange of 3-Hydroxy Butyryl Carnitine (from[e] toblood) (Thyroidgland_EX_3bcrn(e)_[bc])
   3-Hydroxy Butyryl Carnitine [extracellular space] <=> 3-Hydroxy Butyryl Carnitine [bc]

9118. Exchange of 3-Hydroxy Butyryl Carnitine (from[e] toblood) (Pthyroidgland_EX_3bcrn(e)_[bc])
   3-Hydroxy Butyryl Carnitine [extracellular space] <=> 3-Hydroxy Butyryl Carnitine [bc]

9119. Exchange of 3-Hydroxy Butyryl Carnitine (from[e] toblood) (Stomach_EX_3bcrn(e)_[bc])
   3-Hydroxy Butyryl Carnitine [extracellular space] <=> 3-Hydroxy Butyryl Carnitine [bc]

9120. Exchange of 3-Hydroxy Butyryl Carnitine (from[e] toblood) (Ovary_EX_3bcrn(e)_[bc])
   3-Hydroxy Butyryl Carnitine [extracellular space] <=> 3-Hydroxy Butyryl Carnitine [bc]

9121. Exchange of 3-Hydroxy Butyryl Carnitine (from[e] toblood) (Uterus_EX_3bcrn(e)_[bc])
   3-Hydroxy Butyryl Carnitine [extracellular space] <=> 3-Hydroxy Butyryl Carnitine [bc]

9122. Exchange of 3-Hydroxy Butyryl Carnitine (from[e] toblood) (Breast_EX_3bcrn(e)_[bc])
   3-Hydroxy Butyryl Carnitine [extracellular space] <=> 3-Hydroxy Butyryl Carnitine [bc]

9123. Exchange of 3-Hydroxy Butyryl Carnitine (from[e] toblood) (Cervix_EX_3bcrn(e)_[bc])
   3-Hydroxy Butyryl Carnitine [extracellular space] <=> 3-Hydroxy Butyryl Carnitine [bc]

9124. Exchange of 3-Hydroxy Butyryl Carnitine (from[e] toblood) (Bcells_EX_3bcrn(e)_[bc])
   3-Hydroxy Butyryl Carnitine [extracellular space] <=> 3-Hydroxy Butyryl Carnitine [bc]

9125. Exchange of 3-Hydroxy Butyryl Carnitine (from[e] toblood) (CD4Tcells_EX_3bcrn(e)_[bc])
   3-Hydroxy Butyryl Carnitine [extracellular space] <=> 3-Hydroxy Butyryl Carnitine [bc]

9126. Exchange of 3-Hydroxy Butyryl Carnitine (from[e] toblood) (Nkcells_EX_3bcrn(e)_[bc])
   3-Hydroxy Butyryl Carnitine [extracellular space] <=> 3-Hydroxy Butyryl Carnitine [bc]

9127. Exchange of 3-Hydroxy Butyryl Carnitine (from[e] toblood) (Monocyte_EX_3bcrn(e)_[bc])
   3-Hydroxy Butyryl Carnitine [extracellular space] <=> 3-Hydroxy Butyryl Carnitine [bc]

9128. Exchange of 3-Hydroxydodecanoyl Carnitine (from[e] toblood) (Lung_EX_3ddcrn(e)_[bc])
   3-Hydroxydodecanoylcarnitine [extracellular space] <=> 3-Hydroxydodecanoylcarnitine [bc]

9129. Exchange of 3-Hydroxydodecanoyl Carnitine (frombloodto[e] (Kidney_EX_3ddcrn(e)_[bc])
   3-Hydroxydodecanoylcarnitine [bc] => 3-Hydroxydodecanoylcarnitine [extracellular space]

9130. Exchange of 3-Hydroxydodecanoyl Carnitine (from[e] toblood) (Kidney_EX_3ddcrn(e)_[u])
   3-Hydroxydodecanoylcarnitine [extracellular space] => 3-Hydroxydodecanoylcarnitine [compartment u]

9131. Exchange of 3-Hydroxydodecanoyl Carnitine (from[e] toblood) (Muscle_EX_3ddcrn(e)_[bc])
   3-Hydroxydodecanoylcarnitine [extracellular space] <=> 3-Hydroxydodecanoylcarnitine [bc]

9132. Exchange of 3-Hydroxydodecanoyl Carnitine (from[e] toblood) (Heart_EX_3ddcrn(e)_[bc])
   3-Hydroxydodecanoylcarnitine [extracellular space] <=> 3-Hydroxydodecanoylcarnitine [bc]

9133. Exchange of 3-Hydroxydecanoyl Carnitine (from[e] toblood) (Lung_EX_3deccrn(e)_[bc])
   3-Hydroxydecanoylcarnitine [extracellular space] <=> 3-Hydroxydecanoylcarnitine [bc]

9134. Exchange of 3-Hydroxydecanoyl Carnitine (frombloodto[e] (Kidney_EX_3deccrn(e)_[bc])
   3-Hydroxydecanoylcarnitine [bc] => 3-Hydroxydecanoylcarnitine [extracellular space]

9135. Exchange of 3-Hydroxydecanoyl Carnitine (from[e] toblood) (Kidney_EX_3deccrn(e)_[u])
   3-Hydroxydecanoylcarnitine [extracellular space] => 3-Hydroxydecanoylcarnitine [compartment u]

9136. Exchange of 3-Hydroxydecanoyl Carnitine (from[e] toblood) (Muscle_EX_3deccrn(e)_[bc])
   3-Hydroxydecanoylcarnitine [extracellular space] <=> 3-Hydroxydecanoylcarnitine [bc]

9137. Exchange of 3-Hydroxydecanoyl Carnitine (from[e] toblood) (Heart_EX_3deccrn(e)_[bc])
   3-Hydroxydecanoylcarnitine [extracellular space] <=> 3-Hydroxydecanoylcarnitine [bc]

9138. Exchange of 3-Hydroxyhexadecenoyl Carnitine (from[e] toblood) (Lung_EX_3hdececrn(e)_[bc])
   3-Hydroxyhexadecenoylcarnitine [extracellular space] <=> 3-Hydroxyhexadecenoylcarnitine [bc]

9139. Exchange of 3-Hydroxyhexadecenoyl Carnitine (frombloodto[e] (Kidney_EX_3hdececrn(e)_[bc])
   3-Hydroxyhexadecenoylcarnitine [bc] => 3-Hydroxyhexadecenoylcarnitine [extracellular space]

9140. Exchange of 3-Hydroxyhexadecenoyl Carnitine (from[e] toblood) (Kidney_EX_3hdececrn(e)_[u])
   3-Hydroxyhexadecenoylcarnitine [extracellular space] => 3-Hydroxyhexadecenoylcarnitine [compartment u]

9141. Exchange of 3-Hydroxyhexadecenoyl Carnitine (from[e] toblood) (Muscle_EX_3hdececrn(e)_[bc])
   3-Hydroxyhexadecenoylcarnitine [extracellular space] <=> 3-Hydroxyhexadecenoylcarnitine [bc]

9142. Exchange of 3-Hydroxyhexadecenoyl Carnitine (from[e] toblood) (Skin_EX_3hdececrn(e)_[bc])
   3-Hydroxyhexadecenoylcarnitine [extracellular space] <=> 3-Hydroxyhexadecenoylcarnitine [bc]

9143. Exchange of 3-Hydroxyhexadecenoyl Carnitine (from[e] toblood) (Retina_EX_3hdececrn(e)_[bc])
   3-Hydroxyhexadecenoylcarnitine [extracellular space] <=> 3-Hydroxyhexadecenoylcarnitine [bc]

9144. Exchange of 3-Hydroxyhexadecenoyl Carnitine (from[e] toblood) (Heart_EX_3hdececrn(e)_[bc])
   3-Hydroxyhexadecenoylcarnitine [extracellular space] <=> 3-Hydroxyhexadecenoylcarnitine [bc]

9145. Exchange of 3-Hydroxyhexadecenoyl Carnitine (from[e] toblood) (Stomach_EX_3hdececrn(e)_[bc])
   3-Hydroxyhexadecenoylcarnitine [extracellular space] <=> 3-Hydroxyhexadecenoylcarnitine [bc]

9146. Exchange of 3-Hydroxyhexadecanoyl Carnitine (from[e] toblood) (Lung_EX_3hexdcrn(e)_[bc])
   3-Hydroxyhexadecanoylcarnitine [extracellular space] <=> 3-Hydroxyhexadecanoylcarnitine [bc]

9147. Exchange of 3-Hydroxyhexadecanoyl Carnitine (frombloodto[e] (Kidney_EX_3hexdcrn(e)_[bc])
   3-Hydroxyhexadecanoylcarnitine [bc] => 3-Hydroxyhexadecanoylcarnitine [extracellular space]

9148. Exchange of 3-Hydroxyhexadecanoyl Carnitine (from[e] toblood) (Kidney_EX_3hexdcrn(e)_[u])
   3-Hydroxyhexadecanoylcarnitine [extracellular space] => 3-Hydroxyhexadecanoylcarnitine [compartment u]

9149. Exchange of 3-Hydroxyhexadecanoyl Carnitine (from[e] toblood) (Muscle_EX_3hexdcrn(e)_[bc])
   3-Hydroxyhexadecanoylcarnitine [extracellular space] <=> 3-Hydroxyhexadecanoylcarnitine [bc]

9150. Exchange of 3-Hydroxyhexadecanoyl Carnitine (from[e] toblood) (Skin_EX_3hexdcrn(e)_[bc])
   3-Hydroxyhexadecanoylcarnitine [extracellular space] <=> 3-Hydroxyhexadecanoylcarnitine [bc]

9151. Exchange of 3-Hydroxyhexadecanoyl Carnitine (from[e] toblood) (Heart_EX_3hexdcrn(e)_[bc])
   3-Hydroxyhexadecanoylcarnitine [extracellular space] <=> 3-Hydroxyhexadecanoylcarnitine [bc]

9152. Exchange of 3-Hydroxy-Isovaleryl Carnitine (from[e] toblood) (Lung_EX_3ivcrn(e)_[bc])
   3-Hydroxy-Isovaleryl Carnitine [extracellular space] <=> 3-Hydroxy-Isovaleryl Carnitine [bc]

9153. Exchange of 3-Hydroxy-Isovaleryl Carnitine (frombloodto[e] (Kidney_EX_3ivcrn(e)_[bc])
   3-Hydroxy-Isovaleryl Carnitine [bc] => 3-Hydroxy-Isovaleryl Carnitine [extracellular space]

9154. Exchange of 3-Hydroxy-Isovaleryl Carnitine (from[e] toblood) (Kidney_EX_3ivcrn(e)_[u])
   3-Hydroxy-Isovaleryl Carnitine [extracellular space] => 3-Hydroxy-Isovaleryl Carnitine [compartment u]

9155. Exchange of 3-Hydroxy-Isovaleryl Carnitine (from[e] toblood) (Muscle_EX_3ivcrn(e)_[bc])
   3-Hydroxy-Isovaleryl Carnitine [extracellular space] <=> 3-Hydroxy-Isovaleryl Carnitine [bc]

9156. Exchange of 3-Hydroxy-Isovaleryl Carnitine (from[e] toblood) (Heart_EX_3ivcrn(e)_[bc])
   3-Hydroxy-Isovaleryl Carnitine [extracellular space] <=> 3-Hydroxy-Isovaleryl Carnitine [bc]

9157. Exchange of 3-Hydroxyoctadecadienoyl Carnitine (from[e] toblood) (Lung_EX_3octdec2crn(e)_[bc])
   3-Hydroxyoctadecadienoylcarnitine [extracellular space] <=> 3-Hydroxyoctadecadienoylcarnitine [bc]

9158. Exchange of 3-Hydroxyoctadecadienoyl Carnitine (frombloodto[e] (Kidney_EX_3octdec2crn(e)_[bc])
   3-Hydroxyoctadecadienoylcarnitine [bc] => 3-Hydroxyoctadecadienoylcarnitine [extracellular space]

9159. Exchange of 3-Hydroxyoctadecadienoyl Carnitine (from[e] toblood) (Kidney_EX_3octdec2crn(e)_[u])
   3-Hydroxyoctadecadienoylcarnitine [extracellular space] => 3-Hydroxyoctadecadienoylcarnitine [compartment u]